One subsystem of AGORA2 Staphylococcus aureus subsp aureus 21172, a genome-scale metabolic model of Staphylococcus aureus subsp aureus 21172, version 2.01: 9 reactions and 7 genes.

reaction | equation | compartment | EC | gene rule | PMID
acetyl-CoA C-acyltransferase (butanoyl-CoA) (r) | Acetyl-CoA + Butanoyl-CoA <=> 3-Oxohexanoyl-CoA + Coenzyme A | cytosol | 2.3.1.16 | (SA21172_RS10055 or SA21172_RS14115 or SA21172_RS10665) or (SA21172_RS14115 or SA21172_RS10055) | -
acetyl-CoA C-acyltransferase (hexanoyl-CoA) (r) | Acetyl-CoA + Hexanoyl-CoA (n-C6:0CoA) <=> 3-Oxooctanoyl-CoA + Coenzyme A | cytosol | 2.3.1.16 | SA21172_RS10665 or SA21172_RS14115 or SA21172_RS10055 | -
acetyl-CoA C-acyltransferase (octanoyl-CoA) (r) | Acetyl-CoA + Octanoyl-CoA (n-C8:0CoA) <=> 3-Oxodecanoyl-CoA + Coenzyme A | cytosol | 2.3.1.16 | SA21172_RS10665 or SA21172_RS14115 or SA21172_RS10055 | -
acetyl-CoA C-acyltransferase (decanoyl-CoA) (r) | Acetyl-CoA + Decanoyl-CoA (n-C10:0CoA) <=> 3-Oxododecanoyl-CoA + Coenzyme A | cytosol | 2.3.1.16 | SA21172_RS10055 or SA21172_RS14115 or SA21172_RS10665 | -
acetyl-CoA C-acyltransferase (dodecanoyl-CoA) (r) | Acetyl-CoA + Dodecanoyl-CoA (n-C12:0CoA) <=> 3-Oxotetradecanoyl-CoA + Coenzyme A | cytosol | 2.3.1.16 | SA21172_RS10665 or SA21172_RS10055 or SA21172_RS14115 | -
acetyl-CoA C-acyltransferase (tetradecanoyl-CoA) (r) | Acetyl-CoA + Tetradecanoyl-CoA (n-C14:0CoA) <=> 3-oxopalmitoyl-CoA(4-) + Coenzyme A | cytosol | 2.3.1.16 | SA21172_RS10665 or SA21172_RS10055 or SA21172_RS14115 | -
Acetyl Coenzyme A Carboxylase | Acetyl-CoA + ATP + Bicarbonate => ADP + proton + Malonyl-CoA + hydrogenphosphate | cytosol | 6.4.1.2 | SA21172_RS07570 | -
Malonyl Coenzyme A-Acp Transacylase | acyl carrier protein + Malonyl-CoA <=> Coenzyme A + Malonyl-[acyl-carrier protein] | cytosol | 2.3.1.85 | SA21172_RS05725 | -
Acetyl Coenzyme A Acp Transacylase | acyl carrier protein + Acetyl-CoA <=> Acetyl-ACP + Coenzyme A | cytosol | 2.3.1.38 | SA21172_RS04410 and SA21172_RS04415 | -

Subsystem: Fatty acid oxidation